One subsystem of Soybean_GSMM (LucianaMartins26/DielModels), a genome-scale metabolic model of an organism or community that the file does not name: 3 reactions and 8 genes.
The model file names no subsystems; reactions are grouped by the subsystem or pathway that their identifiers have in BiGG, VMH, KEGG or MetaCyc, so a group may be only a fragment of its pathway.

- L-gulono-1,4-lactone + oxygen -> L-xylo-hex-3-ulono-1,4-lactone + hydrogen peroxide in the cytosol. L-gulonolactone oxidase, encoded by GN7V-64704 or GN7V-64722 or GN7V-64773 or GN7V-66143 or GN7V-66189 or GN7V-66587 or GN7V-66691 or GN7V-55559.
- L-xylo-hex-3-ulono-1,4-lactone -> L-ascorbate + H+ in the cytosol. RXN-8784, no gene assigned.
- L-gulono-1,4-lactone + H2O -> L-gulonate + H+ in the cytosol. L-Gulono-1,4-lactone lactonohydrolase, no gene assigned.

Subsystem: L-ascorbate biosynthesis IV